One subsystem of SRR9220645.asm1 (Gibbons-Lab/2021_microbiome_course_data), a genome-scale metabolic model of an organism or community that the file does not name: 8 reactions and 3 genes.
The model file names no subsystems; reactions are grouped by the subsystem or pathway that their identifiers have in BiGG, VMH, KEGG or MetaCyc, so a group may be only a fragment of its pathway.

reaction | equation | compartment | EC | gene rule | PMID
L-aminoadipate-semialdehyde dehydrogenase (NADH) | L 2 Aminoadipate 6 semialdehyde + H2O + NAD+ => L 2 Aminoadipate + 2 H+ + NADH | cytosol | 1.2.1.31 | - | -
2 aminoadipate transaminase | 2 Oxoadipate + L-Glutamate <=> L 2 Aminoadipate + 2-Oxoglutarate | cytosol | 2.6.1.39 | k141_144_96 | -
5-aminopentanoate:2-oxoglutarate aminotransferase | 5-Aminopentanoate + 2-Oxoglutarate <=> L-Glutamate + 5-Oxopentanoate | cytosol | 2.6.1.48 | - | -
Glutarate-semialdehyde:NAD+ oxidoreductase | H2O + NAD+ + 5-Oxopentanoate <=> Glutarate + 2 H+ + NADH | cytosol | 1.2.1.20 | k141_48_20 | -
Glutaryl-CoA synthetase | ATP + CoA + Glutarate => ADP + Glutaryl-CoA mitochondria + Phosphate | cytosol | 6.2.1.6 | - | -
Glutaryl CoAdihydrolipoamide S succinyltransferase | S-Glutaryldihydrolipoamide + CoA <=> Dihydrolipoamide + Glutaryl-CoA mitochondria | cytosol | 2.3.1.61 | k141_144_54 | -
Glutaryl-CoA dehydrogenase (citosol) | FAD + Glutaryl-CoA mitochondria + H+ => Crotonoyl-CoA + CO2 + FADH2 | cytosol | 1.3.8.6, 1.3.99.7 | - | -
2 Oxoadipatelipoamde 2 oxidoreductase decarboxylating and acceptor succinylating | 2 Oxoadipate + H+ + Lipoamide => S-Glutaryldihydrolipoamide + CO2 | cytosol | 1.2.4.2 | k141_144_54 | -

Subsystem: Lysine metabolism